# Phosphatidylethanolamine Biosynthesis PE(22:4(7Z,10Z,13Z,16Z)/20:4(8Z,11Z,14Z,17Z)) (SMP0167098)

Organism: Rattus norvegicus
Category: Metabolite Pathway / Metabolic
Propagated by homology from SMP0015740

## Summary
Phosphatidylethanolamines (PE) are a class of phospholipids that incorporate a phosphoric acid headgroup into a diacylglycerol backbone. They are the second most abundant phospholipid in eukaryotic cell membranes, and contrary to phosphatidylcholine, it is concentrated with phosphatidylserine in the cell membrane's inner leaflet. In Homo sapiens, there exist two phosphatidylethanolamine biosynthesis pathways. In the visualization, all enzymes that are dark green in colour are membrane-localized. The first pathway synthesizes phosphatidylethanolamine from ethanolamine via the Kennedy pathway. First, the cytosol-localized enzyme choline/ethanolamine kinase catalyzes the conversion of choline into phosphocholine. Second, choline-phosphate cytidylyltransferase, localized to the endoplasmic reticulum membrane, catalyzes the conversion of phosphocholine to CDP-choline. Last, choline/ethanolaminephosphotransferase catalyzes phosphatidylcholine biosynthesis from CDP-choline. It requires either magnesium or manganese ions as cofactors. Phosphatidylethanolamine is also synthesized from phosphatidylserine at the mitochondrial inner membrane by phosphatidylserine decarboxylase. Phosphatidylserine, itself, is synthesized using a base-exchange reaction with phosphatidylcholine. This reaction is catalyzed by phosphatidylserine synthase which is located in the endoplasmic reticulum membrane.

## References
PMID 15057822, PMID 15632090, PMID 22673903